Galactose metabolism in Clostridium leptum DSM 753
Subsystem of EMBL GEMs Clostridium leptum DSM 753, a genome-scale metabolic model of Clostridium leptum DSM 753. It holds 4 reactions and 2 genes.
The model file names no subsystems; reactions are grouped by the subsystem or pathway that their identifiers have in BiGG, VMH, KEGG or MetaCyc, so a group may be only a fragment of its pathway.

1. Galactose 1 phosphate uridylyltransferase, EC 2.7.7.64
   Alpha-D-Galactose 1-phosphate + H+ + UTP ⇌ Diphosphate + UDPgalactose  (cytosol)
   Genes: WP_003531557.1

2. Raffinose galactohydrolase, EC 3.2.1.22
   H2O + Raffinose → D-Galactose + Sucrose  (cytosol)
   Genes: WP_003528067.1

3. Beta-glucuronidase (tryptophanyl)
   H2O + Tryptophanyl-beta-D-glucuronide → D-Glucuronate + H+ + L-Tryptophan  (cytosol)

4. Glucuronosyltransferase (tryptophanyl)
   L-Tryptophan + UDP-D-glucuronate ⇌ UDP + Tryptophanyl-beta-D-glucuronide  (cytosol)

Genes: WP_003531557.1, WP_003528067.1